224914.11 (emmamglass/ProbioticsAndWomensHealth): Starch and sucrose metabolism
Organism: Brucella melitensis bv. 1 str. 16M
10 reactions and 10 genes.
The model file names no subsystems; reactions are grouped by the subsystem or pathway that their identifiers have in BiGG, VMH, KEGG or MetaCyc, so a group may be only a fragment of its pathway.
The model names genes by KEGG entries, such as sna:Snas_3307. These are probably homologs, not this organism's own genes.

1. maltose glucohydrolase (rxn32595_c), EC 3.2.1.20
   Maltose + H2O ⇌ 2 ALPHA-D-GLUCOSE  (cytosol)
   Genes: sna:Snas_3307

2. R06088 (rxn28256_c), EC 3.2.1.20, 3.2.1.26, 3.2.1.48
   H2O + Sucrose ⇌ FRUCTOSE + ALPHA-D-GLUCOSE  (cytosol)
   Genes: sna:Snas_3307

3. Hexokinase (rxn38344_c), EC 2.7.1.1, 2.7.1.4
   ATP + FRUCTOSE ⇌ ADP + H+ + 6-O-phosphonato-beta-D-fructofuranose  (cytosol)
   Genes: bme:BMEI1779 or bme:BMEI1833

4. D-Glucoside glucohydrolase (rxn06403_c), EC 3.2.1.21
   D-Glucoside + H2O ⇌ D-Glucose + ROH  (cytosol)
   Genes: noa:BKM31_32915 or lxy:O159_27230

5. Cellobiose Glucohydrolase (rxn33580_c), EC 3.2.1.21
   CELB + H2O ⇌ 2 beta-D-Glucose  (cytosol)
   Genes: noa:BKM31_32915 or lxy:O159_27230

6. Cellobiose:Phosphate Alpha-D-Glucosyltransferase (rxn15098_c), EC 2.4.1.20
   Glucose-1-phosphate + beta-D-Glucose → beta-Cellobiose + Phosphate  (cytosol)
   Genes: pkc:PKB_5472

7. Ctp:Alpha-D-Glucose-1-Phosphate Cytidylyltransferase (rxn00702_c), EC 2.7.7.33
   CTP + Glucose-1-phosphate ⇌ CDP-glucose + PPi  (cytosol)
   Genes: bmel:DK63_2420

8. 1,4-alpha-D-Glucan:orthophosphate alpha-D-glucosyltransferase (rxn31426_c), EC 2.4.1.1
   Amylose + Glucose-1-phosphate ⇌ Starch + Phosphate  (cytosol)
   Genes: nen:NCHU2750_57980

9. UDP glucuronic epimerase (rxn38824_c), EC 5.1.3.6
   UDPglucuronate ⇌ UDPgalacturonate  (cytosol)
   Genes: deo:CAY53_10930

10. Udp-Glucuronate Decarboxylase (rxn32978_c), EC 4.1.1.35
   H+ + UDPglucuronate → CO2 + UDP-xylose  (cytosol)
   Genes: bmel:DK63_2514